Glycerolipid metabolism in Lactiplantibacillus plantarum
Subsystem of Lactobacillus plantarum strain RI-048 (Tjmoutinho/Lactobacillus), a genome-scale metabolic model of Lactiplantibacillus plantarum. It holds 4 reactions and 10 genes.
The model file names no subsystems; reactions are grouped by the subsystem or pathway that their identifiers have in BiGG, VMH, KEGG or MetaCyc, so a group may be only a fragment of its pathway.

- ATP + Glycerol ⇌ ADP + H+ + Glycerol-3-phosphate in the cytosol. ATP:glycerol 3-phosphotransferase (EC 2.7.1.30), encoded by 1590_._358_._peg_._1558 or 1590_._358_._peg_._240.
- NAD + Glycerol ⇌ NADH + H+ + D-Glyceraldehyde in the cytosol. Glycerol:NAD+ oxidoreductase (EC 1.1.1.-, 1.1.1.1, 1.1.1.21), encoded by 1590_._358_._peg_._1354 or 1590_._358_._peg_._1599 or 1590_._358_._peg_._2204 or 1590_._358_._peg_._2935 or 1590_._358_._peg_._899.
- H2O + NAD + D-Glyceraldehyde → NADH + 2 H+ + Glycerate in the cytosol. D-Glyceraldehyde:NAD+ oxidoreductase (EC 1.2.1.3), encoded by 1590_._358_._peg_._2144.
- NAD + 1,3-Propanediol ⇌ NADH + H+ + 3-Hydroxypropanal in the cytosol. propane-1,3-diol:NAD+ 1-oxidoreductase (EC 1.1.1.202), encoded by (1590_._358_._peg_._900 or 1590_._358_._peg_._901) or (1590_._358_._peg_._900 or 1590_._358_._peg_._901).